Fatty acid oxidation in Escherichia coli NE098
Subsystem of AGORA2 Escherichia coli NE098, a genome-scale metabolic model of Escherichia coli NE098, version 2.01. It holds 21 reactions and 21 genes.

- Acetyl-CoA + Butanoyl-CoA <=> 3-Oxohexanoyl-CoA + CoA in the cytosol. acetyl-CoA C-acyltransferase (butanoyl-CoA) (r) (EC 2.3.1.16), encoded by (BC02_RS25190 or BC02_RS16740) or (BC02_RS19565 or WP_000656027.1 or BC02_RS25190 or BC02_RS16740).
- Acetyl-CoA + Hexanoyl-CoA (n-C6:0CoA) <=> 3-Oxooctanoyl-CoA + CoA in the cytosol. acetyl-CoA C-acyltransferase (hexanoyl-CoA) (r) (EC 2.3.1.16), encoded by BC02_RS25190 or BC02_RS16740.
- Acetyl-CoA + Octanoyl-CoA (n-C8:0CoA) <=> 3-Oxodecanoyl-CoA + CoA in the cytosol. acetyl-CoA C-acyltransferase (octanoyl-CoA) (r) (EC 2.3.1.16), encoded by BC02_RS16740 or BC02_RS25190.
- Acetyl-CoA + Decanoyl-CoA (n-C10:0CoA) <=> 3-Oxododecanoyl-CoA + CoA in the cytosol. acetyl-CoA C-acyltransferase (decanoyl-CoA) (r) (EC 2.3.1.16), encoded by BC02_RS25190 or BC02_RS16740.
- Acetyl-CoA + Dodecanoyl-CoA (n-C12:0CoA) <=> 3-Oxotetradecanoyl-CoA + CoA in the cytosol. acetyl-CoA C-acyltransferase (dodecanoyl-CoA) (r) (EC 2.3.1.16), encoded by BC02_RS25190 or BC02_RS16740.
- Acetyl-CoA + Tetradecanoyl-CoA (n-C14:0CoA) <=> 3-oxopalmitoyl-CoA(4-) + CoA in the cytosol. acetyl-CoA C-acyltransferase (tetradecanoyl-CoA) (r) (EC 2.3.1.16), encoded by BC02_RS25190 or BC02_RS16740.
- H2O + O-Acylcarnitine <=> R total + L-Carnitine + H+ in the cytosol. O-Acylcarnitine acylhydrolase, encoded by WP_000815433.1 or BC02_RS04920.
- L-Carnitine + crotonobetainyl-CoA <=> L-Carnitinyl-CoA + crotonobetaine in the cytosol. crotonobetainyl-CoA: carnitine CoA transferase (EC 2.8.3.21), encoded by BC02_RS00900.
- gamma-butyrobetainyl-CoA + NAD+ <=> crotonobetainyl-CoA + H+ + NADH in the cytosol. Butyrobetainyl-CoA conversion to crotonobetainyl-CoA, no gene assigned.
- cis,cis-11,14-eicosadienoyl-CoA + H2O => CoA + Cis,Cis-11,14-Eicosadienoic Acid + H+ in the cytosol. Acylcoa Hydrolase, Cis, Cis-11, 14-Eicosadienoyl Coenzyme A, encoded by BC02_RS15815 or BC02_RS02855.
- (13Z,16Z)-Docosadi-13,16-enoyl-CoA + H2O <=> CoA + 13,16-Docosadienoic acid + 2 H+ in the cytosol. (13Z,16Z)-Docosadi-13,16-enoyl-CoA hydrolase, encoded by BC02_RS15815 or BC02_RS02855.
- H2O + Octanoyl-ACP (n-C8:0ACP) => acyl carrier protein + H+ + octanoate (n-C8:0) in the cytosol. fatty-acyl-ACP hydrolase (EC 3.1.2.21), encoded by BC02_RS02855 or BC02_RS15815.
- acyl carrier protein + Acetyl-CoA <=> Acetyl-ACP + CoA in the cytosol. Acetyl Coenzyme A Acp Transacylase (EC 2.3.1.38), encoded by (BC02_RS07685 or BC02_RS08060) and BC02_RS08040.
- Decanoyl-ACP (n-C10:0ACP) + H2O <=> acyl carrier protein + caprate + H+ in the cytosol. fatty-acyl-ACP hydrolase, encoded by BC02_RS15815 or BC02_RS02855.
- acyl carrier protein + Malonyl-CoA <=> CoA + Malonyl-[acyl-carrier protein] in the cytosol. Malonyl Coenzyme A-Acp Transacylase (EC 2.3.1.85), encoded by BC02_RS07690 or BC02_RS28935 or BC02_RS08045.
- (S)-3-Hydroxyacyl-CoA + NAD+ <=> 3-Oxoacyl-CoA + H+ + NADH in the cytosol. (3S)-3-Hydroxyacyl-CoA:NAD+ oxidoreductase, encoded by BC02_RS16735 or BC02_RS25195.
- clupanodonyl CoA + H2O => clupanodonic acid + CoA + H+ in the cytosol. Palmitoyl Coenzyme A Hydrolase (EC 3.1.2.2), encoded by BC02_RS15815 or BC02_RS02855.
- 11Z,14Z,17Z-Eicosatrienoyl Coenzyme A + H2O => 11,14,17-Eicosatrienoic acid + CoA + H+ in the cytosol. Palmitoyl Coenzyme A Hydrolase (EC 3.1.2.2), encoded by BC02_RS15815 or BC02_RS02855.
- adrenyl coenzyme A + H2O => adrenic acid + CoA + H+ in the cytosol. Palmitoyl Coenzyme A Hydrolase (EC 3.1.2.2), encoded by BC02_RS15815 or BC02_RS02855.
- O2 + Palmitoyl-CoA (n-C16:0CoA) + All-trans-Retinol => Retinyl Palmitate + CoA + H2O in the cytosol. Palmitoyl-CoA:retinol O-acyltransferase, encoded by BC02_RS16520 or WP_000086716.1 or WP_000582946.1.
- H2O + leukotriene C4(2-) <=> L-glutamate + Leukotriene D4 in the cytosol. (5-Glutamyl)-Peptide:Amino-Acid 5-Glutamyltransferase Arachidonic Acid Metabolism (EC 3.4.19.14), encoded by WP_000568414.1.

Genes: BC02_RS25190, BC02_RS16740, BC02_RS19565, WP_000656027.1, WP_000815433.1, BC02_RS04920, BC02_RS07685, BC02_RS08060, BC02_RS08040, BC02_RS15815, BC02_RS02855, BC02_RS00900, BC02_RS16735, BC02_RS25195, BC02_RS07690, BC02_RS28935, BC02_RS08045, BC02_RS16520, WP_000086716.1, WP_000582946.1, WP_000568414.1